821.4651 (emmamglass/PATHGENN): Ubiquinone and other terpenoid-quinone biosynthesis
Organism: Phocaeicola vulgatus
19 reactions and 21 genes.
The model file names no subsystems; reactions are grouped by the subsystem or pathway that their identifiers have in BiGG, VMH, KEGG or MetaCyc, so a group may be only a fragment of its pathway.
Identifiers like bvu:BVU_0144 are KEGG genes, often of other species, which seem to stand in for this genome's matching genes.

- L-Tyrosine + 2-Oxoglutarate <=> p-hydroxyphenylpyruvate + L-Glutamate in the cytosol. Tyrosine Transaminase (EC 2.6.1.1, 2.6.1.5, 2.6.1.57), encoded by bvu:BVU_0144 or bvu:BVU_2363 or bvu:BVU_3865 or metf:CFE53_03530.
- 2-Octaprenyl-3-methyl-5-hydroxy-6-methoxy-1,4-benzoquinone + S-Adenosyl-L-methionine <=> Ubiquinone-8 + S-Adenosyl-homocysteine + 3 H+ in the cytosol. R05614 (EC 2.1.1.64), encoded by bvu:BVU_3622 or samy:DB32_003931.
- 2-Octaprenyl-6-hydroxyphenol + S-Adenosyl-L-methionine <=> 2-Octaprenyl-6-methoxyphenol + S-Adenosyl-homocysteine + H+ in the cytosol. S-Adenosyl-L-Methionine:3-(All-Trans-Octaprenyl)Benzene-1,2-Diol 2-O-Methyltransferase (EC 2.1.1.222), encoded by bvu:BVU_3622 or samy:DB32_003931.
- 3-Polyprenylcatechol + S-Adenosyl-L-methionine <=> 2-Polyprenyl-6-methoxyphenol + S-Adenosyl-homocysteine + H+ in the cytosol. S-Adenosyl-L-Methionine:3-Polyprenylcatechol 1-O-Methyltransferase; (EC 2.1.1.-, 2.1.1.222), encoded by bvu:BVU_3622 or samy:DB32_003931.
- 2-Polyprenyl-3-methyl-5-hydroxy-6-methoxy-1,4-benzoquinone + S-Adenosyl-L-methionine <=> S-Adenosyl-homocysteine + Q in the cytosol. R08781 (EC 2.1.1.114, 2.1.1.64), encoded by bvu:BVU_3622 or samy:DB32_003931.
- 2-Polyprenyl-6-methoxy-1,4-benzoquinone + S-Adenosyl-L-methionine <=> 2-Polyprenyl-3-methyl-6-methoxy-1,4-benzoquinone + S-Adenosyl-homocysteine + H+ in the cytosol. R08774 (EC 2.1.1.201), encoded by bvu:BVU_2542 or fbu:UJ101_01854 or gem:GM21_3234 or tmm:Tmari_1396.
- 2dmmq7 + S-Adenosyl-L-methionine <=> mql7 + S-Adenosyl-homocysteine + H+ in the cytosol. S-Adenosyl-L-Methione:Demethylmenaquinone Methyltransferase (EC 2.1.1.163), encoded by bvu:BVU_2542 or fbu:UJ101_01854 or gem:GM21_3234 or tmm:Tmari_1396.
- Demethylmenaquinol + S-Adenosyl-L-methionine <=> Menaquinol + S-Adenosyl-homocysteine + H+ in the cytosol. S-adenosyl-L-methione:demethylmenaquinol methyltransferase (EC 2.1.1.163), encoded by bvu:BVU_2542 or fbu:UJ101_01854 or gem:GM21_3234 or tmm:Tmari_1396.
- NADH + H+ + mql7 <=> NAD + Menaquinol in the cytosol. Nadh:Menaquinone Oxidoreductase (EC 1.6.5.2), encoded by bsan:CHH28_17475.
- 2-Octaprenyl-6-methoxy-1,4-benzoquinone + S-Adenosyl-L-methionine => 2-Octaprenyl-3-methyl-6-methoxy-1,4-benzoquinone + S-Adenosyl-homocysteine + H+ in the cytosol. rxn03397_c (EC 2.1.1.201), encoded by bvu:BVU_2542 or fbu:UJ101_01854 or gem:GM21_3234 or tmm:Tmari_1396.
- SHCHC => Succinylbenzoate + H2O in the cytosol. (1R,6R)-6-hydroxy-2-succinylcyclohexa-2,4-diene-1-carboxylate hydrolyase (2-succinylbenzoate-forming) (EC 4.2.1.113), encoded by pfus:ADJ77_01170.
- Succinylbenzoate + ATP + CoA => Succinylbenzoyl-CoA + PPi + AMP + H+ in the cytosol. O-Succinylbenzoate:CoA ligase (AMP-forming) (EC 6.2.1.26), encoded by bvu:BVU_2415.
- Succinylbenzoyl-CoA + H+ <=> 1,4-Dihydroxy-2-naphthoyl-CoA + H2O in the cytosol. Naphthoate Synthase (EC 4.1.3.36), encoded by bdo:EL88_05150.
- H2O + 1,4-Dihydroxy-2-naphthoyl-CoA => 1-4-Dihydroxy-2-naphthoate + CoA + H+ in the cytosol. 1,4-dihydroxy-2-naphthoyl-CoA hydrolase (EC 3.1.2.28), encoded by bvu:BVU_2420.
- Phytyl diphosphate + 1-4-Dihydroxy-2-naphthoate => Demethylphylloquinone + CO2 + PPi + 2 H+ in the cytosol. rxn04673 (EC 2.5.1.-), encoded by bvu:BVU_1640.
- Demethylphylloquinone + S-Adenosyl-L-methionine => Vitamin K1 + S-Adenosyl-homocysteine + H+ in the cytosol. rxn04674 (EC 2.1.1.163), encoded by bvu:BVU_2542 or fbu:UJ101_01854 or gem:GM21_3234 or tmm:Tmari_1396.
- 4-Hydroxybenzoyl-CoA + H2O => 4-Hydroxybenzoate + CoA + H+ in the cytosol. 4-Hydroxybenzoyl-CoA hydrolase (EC 3.1.2.23), encoded by maq:Maqu_1703 or bcu:BCAH820_3039.
- Chorismate <=> Isochorismate in the cytosol. Menf (EC 5.4.4.2, 5.4.99.6), encoded by bvu:BVU_2419.
- Isochorismate + 2-Oxoglutarate + H+ => 2-Succinyl-5-enolpyruvyl-6-hydroxy-3-cyclohexene-1-carboxylate + CO2 in the cytosol. Sephchc Synthase (EC 2.2.1.9), encoded by bvu:BVU_2418 or tpi:TREPR_2540.